Valine, leucine and isoleucine biosynthesis in Bacillus subtilis subsp. subtilis str. 168
Subsystem of KBase model GCF_000009045.1, a genome-scale metabolic model of Bacillus subtilis subsp. subtilis str. 168. It holds 9 reactions and 7 genes.
The model file names no subsystems; reactions are grouped by the subsystem or pathway that their identifiers have in BiGG, VMH, KEGG or MetaCyc, so a group may be only a fragment of its pathway.

1. acetyl-CoA:3-methyl-2-oxobutanoate C-acetyltransferase (thioester-hydrolysing, carboxymethyl-forming), EC 2.3.3.13, 4.1.3.12
   H2O + Acetyl-CoA + 3-Methyl-2-oxobutanoate → CoA + H+ + 2-Isopropylmalate  (cytosol)
   Genes: leuA

2. 2-Isopropylmalate hydro-lyase, EC 4.2.1.33
   2-Isopropylmalate ⇌ H2O + 2-Isopropylmaleate  (cytosol)
   Genes: leuD or leuC or (leuC and leuD)

3. 3-Isopropylmalate hydro-lyase, EC 4.2.1.33
   3-Isopropylmalate ⇌ H2O + 2-Isopropylmaleate  (cytosol)
   Genes: leuD or leuC or (leuC and leuD)

4. (S)-2-Aceto-2-hydroxybutanoate:NADP+ oxidoreductase (isomerizing), EC 1.1.1.86, 5.4.99.3
   2-Aceto-2-hydroxybutanoate ⇌ (R)-3-Hydroxy-3-methyl-2-oxopentanoate  (cytosol)
   Genes: ilvC

5. (R)-2,3-Dihydroxy-3-methylpentanoate:NADP+ oxidoreductase (isomerizing), EC 1.1.1.86
   NADP + 2,3-Dihydroxy-3-methylvalerate ⇌ NADPH + H+ + (R)-3-Hydroxy-3-methyl-2-oxopentanoate  (cytosol)
   Genes: ilvC

6. 3-Isopropylmalate:NAD+ oxidoreductase, EC 1.1.1.85
   NAD + 3-Isopropylmalate ⇌ NADH + H+ + 2-isopropyl-3-oxosuccinate  (cytosol)
   Genes: leuB

7. L-Isoleucine:NAD+ oxidoreductase(deaminating), EC 1.4.1.9
   H2O + NAD + L-Isoleucine ⇌ NADH + NH3 + H+ + 3MOP  (cytosol)
   Genes: bcd

8. (R)-2,3-Dihydroxy-3-methylpentanoate hydro-lyase, EC 4.2.1.9
   2,3-Dihydroxy-3-methylvalerate → H2O + 3MOP  (cytosol)
   Genes: ilvD

9. (R)-2,3-Dihydroxy-3-methylbutanoate:NADP+ oxidoreductase (isomerizing), EC 1.1.1.86
   NADP + 2,3-Dihydroxy-isovalerate ⇌ NADPH + H+ + 2-Oxo-3-hydroxyisovalerate  (cytosol)
   Genes: ilvC

Genes: leuA, ilvC, leuD, leuC, leuB, bcd, ilvD